Phosphonate and phosphinate metabolism in Acidiphilium multivorum (strain DSM 11245 / JCM 8867 / AIU301)
Subsystem of Path2Models BMID000000140579, a genome-scale metabolic model of Acidiphilium multivorum (strain DSM 11245 / JCM 8867 / AIU301). It holds 5 reactions and 8 genes.
The model assigns no subsystems; reactions are grouped by the KEGG pathway of their KEGG reaction, so a group may be only a fragment of its pathway. Arrows are two-way because the pipeline did not curate directions.

- H(+) + CoA + N-acetyl demethylphosphinothricin ⇌ acetyl-CoA(4-) + demethyl-phosphinothricin in the intracellular. acetyl-CoA:demethylphosphinothricin N-acetyltransferase (EC 2.3.1.-), encoded by ACMV_21420.
- H(+) + methylphosphonate + ATP ⇌ alpha-D-ribose 1-methylphosphonate 5-triphosphate + adenine in the intracellular. RXN0-6732.c (EC 2.7.8.37), encoded by ACMV_32500 or ACMV_32510 or ACMV_32520 or ACMV_32550.
- 2 H(+) + diphosphate(3-) + alpha-D-ribose 1-methylphosphonate 5-phosphate ⇌ alpha-D-ribose 1-methylphosphonate 5-triphosphate + H2O in the intracellular. RXN0-6733.c (EC 3.6.1.63), encoded by ACMV_32560.
- alpha-D-ribose 1-methylphosphonate 5-phosphate ⇌ kegg_C20440 + methane in the intracellular. alpha-D-Ribose 1-methylphosphonate 5-phosphate <=> alpha-D-Ribose-1,2-cyclic-phosphate-5-phosphate + Methane (EC 4.7.1.1), encoded by ACMV_32530.
- kegg_C20440 + H2O ⇌ alpha-D-ribose 1,5-bisphosphate in the intracellular. alpha-D-Ribose-1,2-cyclic-phosphate-5-phosphate + H2O <=> D-Ribose 1,5-bisphosphate (EC 3.1.4.55), encoded by ACMV_09800.